iJSPcarbinolicus (Fxe/biomodels): Arginine and proline metabolism
Organism: an organism or community that the file does not name
21 reactions and 20 genes.
The model file names no subsystems; reactions are grouped by the subsystem or pathway that their identifiers have in BiGG, VMH, KEGG or MetaCyc, so a group may be only a fragment of its pathway.

1. 4-aminobutyrate transaminase (ABTA), EC 2.6.1.19
   4-Aminobutanoate + 2-Oxoglutarate → glu-L + Succinic semialdehyde
   Genes: Pcar_2442

2. N-acetylglutamate synthase (ACGS), EC 2.3.1.1
   Acetyl-CoA + glu-L → N-Acetyl-L-glutamate + Coenzyme A + H+
   Genes: Pcar_2325 or Pcar_2322

3. acetylglutamate kinase (ACGK), EC 2.7.2.8
   N-Acetyl-L-glutamate + ATP C10H12N5O13P3 → N-Acetyl-L-glutamyl 5-phosphate + ADP C10H12N5O10P2
   Genes: Pcar_2413

4. N-acetyl-g-glutamyl-phosphate reductase (AGPR), EC 1.2.1.38
   N-Acetyl-L-glutamate 5-semialdehyde + Nicotinamide adenine dinucleotide phosphate + Phosphate ⇌ N-Acetyl-L-glutamyl 5-phosphate + H+ + Nicotinamide adenine dinucleotide phosphate - reduced
   Genes: Pcar_1898

5. acetylornithine transaminase (ACOTA), EC 2.6.1.11
   N2-Acetyl-L-ornithine + 2-Oxoglutarate ⇌ N-Acetyl-L-glutamate 5-semialdehyde + glu-L
   Genes: Pcar_2414

6. N-acetylornithine deacetylase (NACODA)
   N-Acetyl-L-glutamate 5-semialdehyde + H2O → Acetate + L-Glutamate 5-semialdehyde
   Genes: Pcar_0275

7. L-glutamate 5-semialdehyde dehydratase (spontaneous) (G5SADs)
   L-Glutamate 5-semialdehyde ⇌ 1-Pyrroline-5-carboxylate + H+ + H2O

8. glutamate 5-kinase (GLU5K), EC 2.7.2.11
   ATP C10H12N5O13P3 + glu-L → ADP C10H12N5O10P2 + L-Glutamate 5-phosphate
   Genes: Pcar_2580

9. glutamate-5-semialdehyde dehydrogenase (G5SD), EC 1.2.1.41
   L-Glutamate 5-phosphate + H+ + Nicotinamide adenine dinucleotide phosphate - reduced → L-Glutamate 5-semialdehyde + Nicotinamide adenine dinucleotide phosphate + Phosphate
   Genes: Pcar_2579

10. acetylornithine deacetylase (ACODA), EC 3.5.1.14, 3.5.1.16
   N2-Acetyl-L-ornithine + H2O → Acetate + orn-L
   Genes: Pcar_0275

11. ornithine carbamoyltransferase (OCBT), EC 2.1.3.3
   Carbamoyl phosphate + orn-L ⇌ citr-L + H+ + Phosphate
   Genes: Pcar_2415

12. argininosuccinate synthase (ARGSS), EC 6.3.4.5
   asp-L + ATP C10H12N5O13P3 + citr-L → AMP C10H12N5O7P + N(omega)-(L-Arginino)succinate + H+ + Diphosphate
   Genes: Pcar_2417

13. argininosuccinate lyase (ARGSL), EC 4.3.2.1
   N(omega)-(L-Arginino)succinate ⇌ arg-L + Fumarate
   Genes: Pcar_2418

14. arginine decarboxylase (ARGDC), EC 4.1.1.19
   arg-L + H+ → Agmatine + CO2
   Genes: Pcar_2097

15. ornithine cyclodeaminase (ORNCD), EC 4.3.1.12
   orn-L → Ammonium + pro-L
   Genes: Pcar_0765

16. ornithine transaminase (ORNTA), EC 2.6.1.13
   2-Oxoglutarate + orn-L → glu-L + L-Glutamate 5-semialdehyde
   Genes: Pcar_2083

17. carbamoyl-phosphate synthase (glutamine-hydrolysing) (CBPS), EC 6.3.5.5
   2 ATP C10H12N5O13P3 + gln-L + H2O + Bicarbonate → 2 ADP C10H12N5O10P2 + Carbamoyl phosphate + glu-L + 2 H+ + Phosphate
   Genes: Pcar_1612 and Pcar_1613

18. Putrescine Transaminase (PTRCTA), EC 2.6.1.29, 2.6.1.82
   2-Oxoglutarate + Putrescine → 4-Aminobutanal + glu-L
   Genes: Pcar_2083

19. spermidine synthase (SPMS), EC 2.5.1.16
   S-Adenosylmethioninamine + Putrescine → 5-Methylthioadenosine + H+ + Spermidine
   Genes: Pcar_2635

20. methylthioadenosine nucleosidase (MTAN), EC 3.2.2.16, 3.2.2.9
   5-Methylthioadenosine + H2O → 5-Methylthio-D-ribose + Adenine
   Genes: Pcar_3117

21. 5'-methylthioadenosine phosphorylase (MTAP), EC 2.4.2.28
   5-Methylthioadenosine + Phosphate → 5-Methylthio-5-deoxy-D-ribose 1-phosphate + Adenine
   Genes: Pcar_2021